One subsystem of KBase model GCF_000189295.2, a genome-scale metabolic model of Pseudodesulfovibrio mercurii: 12 reactions and 6 genes.
The model file names no subsystems; reactions are grouped by the subsystem or pathway that their identifiers have in BiGG, VMH, KEGG or MetaCyc, so a group may be only a fragment of its pathway.

- NADPH + H+ + 1-Hydroxy-2-methyl-2-butenyl 4-diphosphate => H2O + NADP + DMAPP in the cytosol. dimethyallyl diphosphate:NADP+ oxidoreductase (EC 1.17.1.2), encoded by DND132_RS15210.
- Isopentenyldiphosphate + DMAPP => PPi + H+ + Geranyldiphosphate in the cytosol. Dimethylallyl-diphosphate:isopentenyl-diphosphate (EC 2.5.1.1), encoded by DND132_RS15145.
- Isopentenyldiphosphate + Geranyldiphosphate => PPi + H+ + Farnesyldiphosphate in the cytosol. Geranyl-diphosphate:isopentenyl-diphosphate geranyltrans-transferase (EC 2.5.1.10), encoded by DND132_RS15145.
- 8 Isopentenyldiphosphate + Farnesyldiphosphate <=> 8 PPi + 8 H+ + Bactoprenyl diphosphate in the cytosol. Undecaprenyl diphosphate synthase (EC 2.5.1.31), encoded by DND132_RS00040.
- 3 Isopentenyldiphosphate + Farnesyldiphosphate => 3 PPi + 3 H+ + all-trans-Hexaprenyl diphosphate in the cytosol. (2E,6E)-farnesyl-diphosphate:isopentenyl-diphosphate farnesyltranstransferase (adding 3 isopentenyl units) (EC 2.5.1.83), no gene assigned.
- NADP + 2-C-methyl-D-erythritol4-phosphate <=> NADPH + H+ + 1-deoxy-D-xylulose5-phosphate in the cytosol. 1-Deoxy-D-xylulose-5-phosphate isomeroreductase (EC 1.1.1.267), encoded by DND132_RS00030.
- NADH + H+ + 1-Hydroxy-2-methyl-2-butenyl 4-diphosphate => H2O + NAD + DMAPP in the cytosol. 1-hydroxy-2-methyl-2-(E)-butenyl 4-diphosphate reductase (dmpp) (EC 1.17.1.2), encoded by DND132_RS15210.
- NADH + H+ + 1-Hydroxy-2-methyl-2-butenyl 4-diphosphate => H2O + NAD + Isopentenyldiphosphate in the cytosol. isopentenyl-diphosphate:NAD+ oxidoreductase (EC 1.17.1.2), encoded by DND132_RS15210.
- CTP + 2-C-methyl-D-erythritol4-phosphate <=> PPi + 4--cytidine5-diphospho-2-C-methyl-D-erythritol in the cytosol. CTP: 2-C-Methyl-D-erythritol 4-phosphate cytidylyltransferase (EC 2.7.7.60), encoded by DND132_RS13795.
- ATP + 4--cytidine5-diphospho-2-C-methyl-D-erythritol <=> ADP + H+ + 2-phospho-4--cytidine5-diphospho-2-C-methyl-D-erythritol in the cytosol. ATP:4-(Cytidine 5'-diphospho)-2-C-methyl-D-erythritol 2-phosphotransferase (EC 2.7.1.148), encoded by DND132_RS16005.
- 2-phospho-4--cytidine5-diphospho-2-C-methyl-D-erythritol <=> CMP + 2-C-methyl-D-erythritol2-4-cyclodiphosphate in the cytosol. 2-Phospho-4-(cytidine 5'-diphospho)-2-C-methyl-D-erythritol CMP-lyase (cyclizing) (EC 4.6.1.12), encoded by DND132_RS13795.
- NADPH + H+ + 1-Hydroxy-2-methyl-2-butenyl 4-diphosphate => H2O + NADP + Isopentenyldiphosphate in the cytosol. isopentenyl-diphosphate:NAD(P)+ oxidoreductase (EC 1.17.1.2), encoded by DND132_RS15210.

Genes: DND132_RS15210, DND132_RS00030, DND132_RS13795, DND132_RS16005, DND132_RS15145, DND132_RS00040

Subsystem: Terpenoid backbone biosynthesis